392021.5 (emmamglass/PATHGENN): Lipopolysaccharide biosynthesis
Organism: Rickettsia rickettsii str. 'Sheila Smith'
10 reactions and 13 genes.
The model file names no subsystems; reactions are grouped by the subsystem or pathway that their identifiers have in BiGG, VMH, KEGG or MetaCyc, so a group may be only a fragment of its pathway.
Identifiers like rri:A1G_02490 are KEGG genes, often of other species, which seem to stand in for this genome's matching genes.

reaction | equation | compartment | EC | gene rule | PMID
rxn03159_c: Udp-2,3-Bis(3-Hydroxytetradecanoyl)Glucosamine:2,3-Bis-(3-Hydroxytetradecanoyl)-Alpha-D-Glucosaminyl-1-Phosphate 2,3-Bis(3-Hydroxytetradecanoyl)-Glucosaminyltransferase | UDP-2,3-bis(3-hydroxytetradecanoyl)glucosamine + Lipid X ⇌ Lipid A disaccharide + UDP | cytosol | 2.4.1.182 | rri:A1G_02490 or bacc:BRDCF_p905 or hmc:HYPMC_2860 | -
rxn27286_c: Lipid-A 4'-Kinase | Lipid A disaccharide + ATP ⇌ ADP + Lipid IV(A) + H+ | cytosol | 2.7.1.130 | rri:A1G_06070 | -
rxn03182_c: Cmp-3-Deoxy-D-Manno-Oct-2-Ulosonate:Lipid Iva 3-Deoxy-D-Manno-Oct-2-Ulosonate Transferase | CMP-KDO + Lipid IV(A) ⇌ KDO-lipid IV(A) + CMP + H+ | cytosol | 2.4.99.12 | aper:A0U91_02285 or rmc:RMONA_02280 or rri:A1G_00700 | -
rxn03439_c: Cmp-3-Deoxy-D-Manno-Oct-2-Ulosonate:(Kdo)-Lipid Iva 3-Deoxy-D-Manno-Oct-2-Ulosonate Transferase | CMP-KDO + KDO-lipid IV(A) ⇌ kdo2-lipid iva + CMP + H+ | cytosol | 2.4.99.13 | aper:A0U91_02285 or rmc:RMONA_02280 or rri:A1G_00700 | -
rxn20026_c: LAUROYLACYLTRAN-RXN | kdo2-lipid iva + Dodecanoyl-ACP ⇌ Lauroyl-KDO2-lipid IV(A) + ACP | cytosol | 2.3.1.-, 2.3.1.241 | rri:A1G_06065 | -
rxn06729_c: (R)-3-Hydroxytetradecanoly-[Acyl-Carrier-Protein]:Udp-N-Acetyl-Glucosamine 3-O-(3-Hydroxytetradecanoyl)Transferase | UDP-N-acetylglucosamine + H+ + HMA ⇌ UDP-3-O-(beta-hydroxymyristoyl)-N-acetylglucosamine + ACP | cytosol | 2.3.1.129 | rri:A1G_00035 | -
rxn31098_c: LpxC deacetylase | H2O + UDP-3-O-(beta-hydroxymyristoyl)-N-acetylglucosamine ⇌ Acetate + UDP-3-O-(beta-hydroxymyristoyl)-D-glucosamine | cytosol | 3.5.1.108 | rri:A1G_01940 | -
rxn06723_c: (3R)-3-Hydroxymyristoyl-[Acyl-Carrier Protein]:Udp-3-O-[(3R)-3-Hydroxymyristoyl]-Alpha-D-Glucosamine N-Acetyltransferase | UDP-2,3-bis(3-hydroxytetradecanoyl)glucosamine + ACP ⇌ UDP-3-O-(beta-hydroxymyristoyl)-D-glucosamine + HMA | cytosol | 2.3.1.191 | rri:A1G_00045 | -
rxn02405_c: CTP:3-deoxy-D-manno-octulosonate cytidylyltransferase | KDO + CTP → CMP-KDO + PPi + H+ | cytosol | 2.7.7.38 | rrj:RrIowa_0624 | -
rxn32365_c: 2-Dehydro-3-deoxy-D-octonate-8-phosphate | H2O + Phosphoenolpyruvate + D-Arabinose5-phosphate → 3-Deoxy-D-manno-octulosonate8-phosphate + Phosphate | cytosol | 2.5.1.55, 4.1.2.16 | rri:A1G_00560 | -

Genes: rri:A1G_06070, rri:A1G_02490, bacc:BRDCF_p905, hmc:HYPMC_2860, aper:A0U91_02285, rmc:RMONA_02280, rri:A1G_00700, rri:A1G_00035, rrj:RrIowa_0624, rri:A1G_00045, rri:A1G_01940, rri:A1G_00560, rri:A1G_06065